One subsystem of GCA_002925905.1 (dienerlab/2026_strain_course), a genome-scale metabolic model of an organism or community that the file does not name: 8 reactions and 10 genes.

1. 2-oxopent-4-enoate hydratase, EC 4.2.1.80
   H2O + Oxopent-4-enoate -> 4-Hydroxy-2-oxovalerate  (cytosol)
   Genes: PRDB01000002_1_153

2. 2-Aminomuconate semialdehyde:NAD+ 6-oxidoreductase, EC 1.2.1.32
   H2O + NAD + 2-Aminomuconate semialdehyde <-> 3 H+ + NADH + o-Aminomuconate  (cytosol)
   Genes: PRDB01000001_1_1227 or PRDB01000001_1_880 or PRDB01000002_1_49 or PRDB01000005_1_69 or PRDB01000007_1_26 or PRDB01000007_1_68 or PRDB01000007_1_75 or PRDB01000008_1_181 or PRDB01000011_1_191

3. 4-Carboxy-4-hydroxy-2-oxoadipate hydro-lyase, EC 4.2.1.80
   4-Carboxy-4-hydroxy-2-oxoadipate <-> H2O + 4-Carboxy-2-oxo-3-hexenedioate  (cytosol)
   Genes: PRDB01000002_1_153

4. rxn03609, EC 4.2.1.80
   H2O + 2-Oxohex-trans-4-enoate <-> 4-Hydroxy-2-oxohexanoate  (cytosol)
   Genes: PRDB01000002_1_153

5. 2-hydroxy-5-methyl-cis,cis-muconic semialdehyde:NAD+ 6-oxidoreductase, EC 1.2.1.32
   H2O + NAD + 2-Hydroxy-5-methyl-cis,cis-muconic semialdehyde <-> 2 H+ + NADH + 2-Hydroxy-5-methyl-cis,cis-muconate  (cytosol)
   Genes: PRDB01000001_1_1227 or PRDB01000001_1_880 or PRDB01000002_1_49 or PRDB01000005_1_69 or PRDB01000007_1_26 or PRDB01000007_1_68 or PRDB01000007_1_75 or PRDB01000008_1_181 or PRDB01000011_1_191

6. 4-Hydroxy-2-oxohexanoate hydro-lyase, EC 4.2.1.80
   H2O + 2-Hydroxy-cis-hex-2,4-dienoate -> 4-Hydroxy-2-oxohexanoate  (cytosol)
   Genes: PRDB01000002_1_153

7. 4-oxalmesaconate hydratase, EC 4.2.1.80
   H2O + 4-Carboxy-2-hydroxyhexa-2,4-dienedioate <-> 4-oxalcitromalate  (cytosol)
   Genes: PRDB01000002_1_153

8. 2-keto-4-pentenoate (vinylpyruvate)hydratase, EC 4.2.1.80
   H2O + 2-keto-4-pentenoate -> 4-Hydroxy-2-oxovalerate  (cytosol)
   Genes: PRDB01000002_1_153

Subsystem: 4-chloronitrobenzene degradation